Cardiolipin Biosynthesis CL(i-14:0/21:0/a-21:0/i-24:0) (SMP0253155)

Organism: Homo sapiens
Category: Metabolite Pathway / Metabolic

Description
Cardiolipin (CL) is an important component of the inner mitochondrial membrane where it constitutes about 20% of the total lipid composition. It is essential for the optimal function of numerous enzymes that are involved in mitochondrial energy metabolism (Wikipedia). Cardiolipin biosynthesis occurs mainly in the mitochondria, but there also exists an alternative synthesis route for CDP-diacylglycerol that takes place in the endoplasmic reticulum. This second route may supplement this pathway. All membrane-localized enzymes are coloured dark green in the image. First, dihydroxyacetone phosphate (or glycerone phosphate) from glycolysis is used by the cytosolic enzyme glycerol-3-phosphate dehydrogenase [NAD(+)] to synthesize sn-glycerol 3-phosphate. Second, the mitochondrial outer membrane enzyme glycerol-3-phosphate acyltransferase esterifies an acyl-group to the sn-1 position of sn-glycerol 3-phosphate to form 1-acyl-sn-glycerol 3-phosphate (lysophosphatidic acid or LPA). Third, the enzyme 1-acyl-sn-glycerol-3-phosphate acyltransferase converts LPA into phosphatidic acid (PA or 1,2-diacyl-sn-glycerol 3-phosphate) by esterifying an acyl-group to the sn-2 position of the glycerol backbone. PA is then transferred to the inner mitochondrial membrane to continue cardiolipin synthesis. Fourth, magnesium-dependent phosphatidate cytidylyltransferase catalyzes the conversion of PA into CDP-diacylglycerol. Fifth, CDP-diacylglycerol--glycerol-3-phosphate 3-phosphatidyltransferase synthesizes phosphatidylglycerophosphate (PGP). Sixth, phosphatidylglycerophosphatase and protein-tyrosine phosphatase dephosphorylates PGP to form phosphatidylglycerol (PG). Last, cardiolipin synthase catalyzes the synthesis of cardiolipin by transferring a phosphatidyl group from a second CDP-diacylglycerol to PG. It requires a divalent metal cation cofactor.

References
PMID 16678169, PMID 21173190, PMID 22409430, PMID 18238778, PMID 24549054, PMID 7772607, PMID 14702039, PMID 17974005